Organism: Escherichia coli IAI1
Category: Metabolite Pathway / Metabolic
Propagated by homology from SMP0653507

Description:
The metabolism of 1-Acyl-sn-glycero-3-phosphoethanolamine compounds represents a tightly coordinated sequence of biosynthetic and degradative processes that connect lipid metabolism with central carbon pathways such as glycolysis. The pathway typically begins with the formation of glycerol 3-phosphate, generated through the NADPH-dependent reduction of dihydroxyacetone phosphate (DHAP) by glycerol-3-phosphate dehydrogenase, linking the lipid pathway to glycolytic intermediates. This glycerol 3-phosphate then serves as a foundational scaffold for phospholipid biosynthesis. In the first acylation step, glycerol-3-phosphate acyltransferase transfers an acyl group from a corresponding acyl-CoA (such as lauroyl-, myristoyl-, or palmitoyl-CoA) to the sn-1 position, producing a lysophosphatidic acid (LysoPA) species. A second acyl chain, typically unsaturated, is added at the sn-2 position by 1-acylglycerol-3-phosphate O-acyltransferase, forming a fully acylated phosphatidic acid (PA). This PA is then activated by CDP-diglyceride synthetase using cytidine triphosphate (CTP) to yield CDP-diacylglycerol (CDP-DG), a key intermediate in the biosynthesis of phospholipids. Through the action of phosphatidylserine synthase, L-serine is incorporated to form phosphatidylserine (PS), which is subsequently decarboxylated by phosphatidylserine decarboxylase to produce phosphatidylethanolamine (PE). This PE can then undergo N-acylation of its ethanolamine headgroup, catalyzed by phospholipase A1, which transfers an additional acyl group (often saturated) from an acyl-CoA to form 1-Acyl-sn-glycero-3-phosphoethanolamine (N-acyl-PE). At this point, the N-acyl-PE molecule may function as a membrane-associated signaling or structural lipid. However, it can also be routed back into central metabolism. Glycerophosphoryl diester phosphodiesterase hydrolyzes the compound to yield 1-acyl-sn-glycerol 3-phosphate, ethanolamine, and a proton. The liberated ethanolamine is further catabolized by ethanolamine ammonia-lyase, which converts it into acetaldehyde and ammonia. Acetaldehyde is then oxidized by acetaldehyde dehydrogenase in the presence of NAD⁺ and Coenzyme A to form acetyl-CoA, a core metabolic intermediate that feeds directly into the TCA cycle or glycolysis via the acetyl-CoA.

References:
PMID 8041620, PMID 9278503, PMID 16738553, PMID 10074094, PMID 6251087, PMID 6997313, PMID 1557036, PMID 2995358, PMID 2002065, PMID 9205837, PMID 3042771, PMID 7610040, PMID 1851953, PMID 2829735, PMID 9098055

Pathway: 1-Acyl-sn-glycero-3-phosphoglycerol (N-C18:0) metabolism (SMP0687534)